One subsystem of R_intestinalis_L182 (cumbof/muODE), a genome-scale metabolic model of an organism or community that the file does not name: 9 reactions and 4 genes.

- ATP + CoA + Acetate -> PPi + H+ + AMP + Acetyl-CoA in the cytosol. Acetate:CoA ligase (AMP-forming) (EC 6.2.1.1), no gene assigned.
- H+ + CO2 + Acetyl-CoA + 2 Reducedferredoxin <-> Pyruvate + CoA + 2 Oxidizedferredoxin in the cytosol. pyruvate ferredoxin oxidoreductase (EC 1.2.7.1), encoded by LR027880_1_55.
- ATP + Acetate <-> ADP + Acetylphosphate in the cytosol. ATP:acetate phosphotransferase (EC 2.7.2.1), encoded by LR027880_1_3042.
- ATP + Acetate -> PPi + Acetyl adenylate in the cytosol. ATP:acetate adenylyltransferase (EC 6.2.1.1), no gene assigned.
- CoA + Acetyl adenylate -> H+ + AMP + Acetyl-CoA in the cytosol. acetyl adenylate:CoA acetyltransferase (EC 6.2.1.1), no gene assigned.
- ATP + Formate + Tetrahydrofolate -> Phosphate + ADP + 10-Formyltetrahydrofolate in the cytosol. Formate:tetrahydrofolate ligase (ADP-forming) (EC 6.3.4.3), encoded by LR027880_1_1938.
- H2O + 5-10-Methenyltetrahydrofolate <-> H+ + 10-Formyltetrahydrofolate in the cytosol. 5,10-Methenyltetrahydrofolate 5-hydrolase(decyclizing) (EC 3.5.4.9), encoded by LR027880_1_1075.
- NADP + 5-10-Methylenetetrahydrofolate <-> NADPH + 5-10-Methenyltetrahydrofolate in the cytosol. 5,10-methylenetetrahydrofolate:NADP+ oxidoreductase (EC 1.5.1.5), encoded by LR027880_1_1075.
- ATP + Propionate <-> ADP + Propionyl phosphate in the cytosol. ATP:propanoate phosphotransferase (EC 2.7.2.15, 2.7.2.1), encoded by LR027880_1_3042.

Genes: LR027880_1_3042, LR027880_1_1938, LR027880_1_1075, LR027880_1_55

Subsystem: reductive glycine pathway of autotrophic CO2 fixation